A KEGG organism pathway
Organism: Bordetella pertussis B1917 (Prokaryotes > Bacteria > Betaproteobacteria > Bordetella)
Genes are placed on KEGG's reference pathway by orthology. The organism may not use every step.

Interactions and regulation (reference wiring, genes placed by orthology):
  Key: -> activation, -| inhibition, => induced expression, =| repressed expression, --- binding, -+- dissociation, ..> indirect effect, -/- lost interaction, ... state change.
  B1917_0773 [MMAB] -> Cob(II)alamin (binding/association)

Genes:
  B1917_0773: hypothetical protein [K00798; EC 2.5.1.17]
  metH (B1917_3607): B12-dependent methionine synthase [K00548; EC 2.1.1.13]

Name of this pathway: Cobalamin transport and metabolism - Bordetella pertussis B1917
KEGG pathway bpet04980
Class: Organismal Systems > Digestive system
